One subsystem of SRR9220613.asm1 (Gibbons-Lab/2021_microbiome_course_data), a genome-scale metabolic model of an organism or community that the file does not name: 6 reactions and 9 genes.
The model file names no subsystems; reactions are grouped by the subsystem or pathway that their identifiers have in BiGG, VMH, KEGG or MetaCyc, so a group may be only a fragment of its pathway.

1. 4HGLSD, EC 1.2.1.88
   L 4 Hydroxyglutamate semialdehyde + H2O + Nicotinamide adenine dinucleotide ⇌ L erythro 4 Hydroxyglutamate + 2 H+ + Nicotinamide adenine dinucleotide - reduced  (cytosol)
   Genes: k141_39_390

2. Dehydroglycine Hydratase
   Dehydroglycine + H2O + H+ → Glyoxylate + Ammonium  (cytosol)
   Genes: none (spontaneous)

3. Glyoxalate carboligase, EC 4.1.1.47
   2 Glyoxylate + H+ → 2-Hydroxy-3-oxopropanoate + CO2  (cytosol)
   Genes: k141_16_27

4. Glycolate dehydrogenase (NAD), EC 1.1.1.26, 1.1.1.29, 1.1.1.79
   Glyoxylate + H+ + Nicotinamide adenine dinucleotide - reduced → Glycolate + Nicotinamide adenine dinucleotide  (cytosol)
   Genes: k141_22_144 or k141_30_435 or k141_36_204 or k141_39_382

5. Glycolate dehydrogenase (NADP), EC 1.1.1.79
   Glyoxylate + H+ + Nicotinamide adenine dinucleotide phosphate - reduced → Glycolate + Nicotinamide adenine dinucleotide phosphate  (cytosol)
   Genes: k141_36_204 or k141_39_382

6. Glycerate kinase, EC 2.7.1.31
   ATP + (R)-Glycerate → 3-Phospho-D-glycerate + ADP + H+  (cytosol)
   Genes: k141_22_145 or k141_27_19 or k141_30_614

Subsystem: Glyoxylate Metabolism